Gut microbiome atlas model msp_0412, a genome-scale metabolic model of [Bacteroides] sp. CAG:144 (metagenomic species pangenome msp_0412): subsystems with one or two reactions
The model file names no subsystems; reactions are grouped by the subsystem or pathway that their identifiers have in BiGG, VMH, KEGG or MetaCyc, so a group may be only a fragment of its pathway.

(aminomethyl)phosphonate degradation
1. Pyrophosphate phosphohydrolase (rxn00001), EC 3.6.1.1
   H2O + PPi => 2 Phosphate + 2 H+  (cytosol)

nylon-6 oligomer degradation
1. N-(6-Aminohexanoyl)-6-aminohexanoate amidohydrolase (rxn00044), EC 3.5.1.46
   H2O + N-(6-Aminohexanoyl)-6-aminohexanoate <=> 2 Epsilcapramine  (cytosol)

pyruvate fermentation to acetate and lactate I
1. pyruvate:NAD+ 2-oxidoreductase (CoA-acetylating) (rxn00154), EC 1.2.4.1, 1.8.1.4, 2.3.1.12, 1.2.1.51
   NAD + CoA + Pyruvate => NADH + CO2 + Acetyl-CoA  (cytosol)

superoxide radicals degradation
1. Superoxide:superoxide oxidoreductase (rxn00206), EC 1.15.1.1
   2 O2- => O2 + H2O2  (cytosol)

glucose and glucose-1-phosphate degradation
1. D-Glucose-1-phosphate phosphohydrolase (rxn00221), EC 3.1.3.10
   H2O + Glucose-1-phosphate => Phosphate + D-Glucose + H+  (cytosol)

superpathway of chorismate metabolism
1. GTP 7,8-8,9-dihydrolase (rxn00299), EC 3.5.4.16
   H2O + GTP => Formate + H+ + 7,8-Dihydroneopterin 3'-triphosphate  (cytosol)

S-methyl-5-thio-alpha-D-ribose 1-phosphate degradation II
1. O-Acetyl-L-homoserine acetate-lyase (adding methanethiol) (rxn00453), EC 2.5.1.49, 4.2.99.10
   MTTL + O-Acetyl-L-homoserine => Acetate + L-Methionine + H+  (cytosol)

trehalose biosynthesis I
1. UDPglucose:D-glucose-6-phosphate 1-alpha-D-glucosyltransferase (rxn00605), EC 2.4.1.15
   UDP-glucose + D-glucose-6-phosphate <=> UDP + Trehalose 6-phosphate  (cytosol)

beta-alanine biosynthesis II
1. Propanoate:CoA ligase (AMP-forming) (rxn00674), EC 6.2.1.17, 6.2.1.1
   ATP + CoA + H+ + Propionate => PPi + AMP + Propionyl-CoA  (cytosol)

Carbon fixation in photosynthetic organisms
1. D-Fructose 6-phosphate:D-glyceraldehyde-3-phosphate glycolaldehyde (rxn00785), EC 2.2.1.1
   D-fructose-6-phosphate + Glyceraldehyde3-phosphate <=> D-Xylulose5-phosphate + D-Erythrose4-phosphate  (cytosol)
2. Sedoheptulose 1,7-bisphosphate D-glyceraldehyde-3-phosphate-lyase (rxn01334), EC 4.1.2.13
   Sedoheptulose 1,7-bisphosphate <=> Glycerone-phosphate + D-Erythrose4-phosphate  (cytosol)

Tyrosine metabolism
1. 3-Fumarylpyruvate acylhydrolase (rxn00801), EC 3.7.1.5
   H2O + 3-Fumarylpyruvate => Pyruvate + H+ + Fumarate  (cytosol)
2. 4-Hydroxyphenylacetate:CoA ligase (AMP-forming) (rxn01946), EC 6.2.1.30, 6.2.1.-
   ATP + CoA + H+ + 4-Hydroxyphenylacetate => PPi + AMP + 4-Hydroxyphenylacetyl-CoA  (cytosol)

Fatty acid elongation
1. Acetyl-CoA:acetyl-CoA C-acetyltransferase (rxn00874), EC 2.3.1.9, 2.3.1.16
   CoA + 3-Oxohexanoyl-CoA => Acetyl-CoA + Butyryl-CoA  (cytosol)

superpathway of (Kdo)2-lipid A biosynthesis
1. D-Arabinose-5-phosphate ketol-isomerase (rxn01117), EC 5.3.1.13
   D-Arabinose5-phosphate <=> D-Ribulose5-phosphate  (cytosol)

succinoglycan biosynthesis
1. UDP galactose:undecaprenyl-phosphate galactose phosphotransferase (rxn01119), EC 2.7.8.6
   UDP-galactose + Undecaprenylphosphate <=> UMP + alpha-D-Galactosyl-diphosphoundecaprenol  (cytosol)

D-arabinose degradation II
1. D-Arabinose ketol-isomerase (rxn01152), EC 5.3.1.3
   D-Arabinose <=> D-Ribulose  (cytosol)

L-idonate degradation
1. D-Gluconate:NAD+ 5-oxidoreductase (rxn01276), EC 1.1.1.69
   NADH + H+ + 5-Dehydrogluconate => NAD + GLCN  (cytosol)
2. D-Gluconate:NADP+ 5-oxidoreductase (rxn01278), EC 1.1.1.69
   NADPH + H+ + 5-Dehydrogluconate => NADP + GLCN  (cytosol)

sedoheptulose bisphosphate bypass
1. ATP:Sedoheptulose 7-phosphate 1-phosphotransferase (rxn01343), EC 2.7.1.11
   ATP + Sedoheptulose7-phosphate => ADP + Sedoheptulose 1,7-bisphosphate  (cytosol)

L-lysine biosynthesis I
1. L-Aspartate-4-semialdehyde hydro-lyase (adding pyruvate and (rxn01644), EC 4.2.1.52
   Pyruvate + L-Aspartate4-semialdehyde => 2 H2O + H+ + Dihydrodipicolinate  (cytosol)

Ascorbate and aldarate metabolism
1. D-Glucuronolactone:NAD+ oxidoreductase (rxn02122), EC 1.2.1.3
   2 H2O + NAD + Glucurone => NADH + 3 H+ + D-Glucarate  (cytosol)
2. rxn07489, EC 3.1.3.-
   H2O + L-Galactose 1-phosphate => Phosphate + H+ + L-Galactose  (cytosol)

methylglyoxal degradation VI
1. (R)-Propane-1,2-diol:NAD+ oxidoreductase (rxn02209), EC 1.1.1.77
   NADH + H+ + D-Lactaldehyde => NAD + (R)-1,2-Propanediol  (cytosol)

superpathway of seleno-compound metabolism
1. O3-Acetyl-L-serine acetate-lyase (adding hydrogen sulfide) (rxn02571), EC 2.5.1.47
   O-Acetyl-L-serine + Selenide <=> Acetate + H+ + Selenocysteine  (cytosol)

lactose degradation II
1. 3-Ketolactose galactohydrolase (rxn03273), EC 3.2.1.23
   H2O + 3-Ketolactose => beta-D-Glucose + 3-Keto-beta-D-galactose  (cytosol)

Phenylpropanoid biosynthesis
1. beta-D-Glucosyl-2-coumarinate glucohydrolase (rxn03402), EC 3.2.1.21
   H2O + beta-D-Glucosyl-2-coumarinate => D-Glucose + 2-Coumarinate  (cytosol)
2. S-adenosyl-L-methionine:caffeoyl-CoA 3-O-methyltransferase (rxn04432), EC 2.1.1.104
   S-Adenosyl-L-methionine + 5-Hydroxyferuloyl-CoA <=> S-Adenosyl-homocysteine + H+ + Sinapoyl-CoA  (cytosol)

poly(ribitol phosphate) wall teichoic acid biosynthesis I (B. subtilis)
1. UDP-N-acetyl-D-mannosamine:N-acetyl-beta-D- (rxn03852), EC 2.4.1.187
   UDP-N-acetyl-D-mannosamine + Undecaprenyl diphospho N-acetyl-glucosamine <=> UDP + N-Acetyl-beta-D-mannosaminyl-1,4-N-acetyl-D- glucosaminyldiphosphoundecaprenol  (cytosol)

acetyl-CoA fermentation to butanoate II
1. (S)-3-Hydroxybutanoyl-CoA:NADP+ oxidoreductase (rxn03861), EC 1.1.1.157
   NADPH + H+ + Acetoacetyl-CoA => NADP + 3-Hydroxybutanoyl-CoA  (cytosol)

Butirosin and neomycin biosynthesis
1. FMNH2:NAD+ oxidoreductase (rxn03974), EC 1.5.1.29
   NADH + FMN + H+ => NAD + FMNH2  (cytosol)
2. FMNH2:NADP+ oxidoreductase (rxn03975), EC 1.5.1.29
   NADPH + FMN + H+ => NADP + FMNH2  (cytosol)

Limonene and pinene degradation
1. Aldehyde:NAD+ oxidoreductase (rxn04234), EC 1.2.1.3
   H2O + NAD + Perillaldehyde => NADH + 2 H+ + Perillic acid  (cytosol)

Polyketide sugar unit biosynthesis
1. rxn04285, EC 2.6.1.89
   2-Oxoglutarate + dTDP-3-amino-3,6-dideoxy-D-glucose => L-Glutamate + dTDP-3-oxo-6-deoxy-D-glucose  (cytosol)
2. rxn04288, EC 2.6.1.-
   2-Oxoglutarate + dTDP-3-amino-3,4,6-trideoxy-D-glucose => L-Glutamate + dTDP-3-oxo-4,6-dideoxy-D-glucose  (cytosol)

Biosynthesis of ansamycins
1. sedoheptulose-7-phosphate:D-glyceraldehyde-3-phosphate (rxn04443), EC 2.2.1.1
   ribose-5-phosphate + Aminofructose 6-phosphate => Sedoheptulose7-phosphate + Iminoerythrose 4-phosphate  (cytosol)

Caprolactam degradation
1. dicarboxylate acyl-coa dehydrogenase (c6:0) (rxn04752), EC 1.3.99.-
   FADH2 + 5-Carboxy-2-pentenoyl-CoA => FAD + Adipyl-CoA  (cytosol)

Arachidonic acid metabolism
1. Glutathione: 5-HPETE oxidoreductase (rxn04840), EC 1.11.1.9
   2 GSH + 5(S)-HPETE => H2O + Oxidized glutathione + 5-HETE  (cytosol)
2. Glutathione: 15-HPETE oxidoreductase (rxn04841), EC 1.11.1.9
   2 GSH + 15(S)-HPETE => H2O + Oxidized glutathione + 15(S)-HETE  (cytosol)

adenosylcobalamin biosynthesis II (aerobic)
1. S-adenosyl-L-methionine:precorrin-1 C-methyltransferase (rxn05006), EC 2.1.1.107
   S-Adenosyl-homocysteine + H+ + Precorrin 2 => S-Adenosyl-L-methionine + Precorrin 1  (cytosol)
2. S-adenosyl-L-methionine:uroporphyrinogen-III C-methyltransferase (rxn05005), EC 2.1.1.107
   S-Adenosyl-homocysteine + H+ + Precorrin 1 => S-Adenosyl-L-methionine + UroporphyrinogenIII  (cytosol)

tetrahydropteridine recycling
1. 5,6,7,8-tetrahydropteridine:NADH+ oxidoreductase (rxn05087), EC 1.5.1.34
   NAD + Tetrahydropteridine => NADH + H+ + Dihydropteridine  (cytosol)
2. 5,6,7,8-tetrahydropteridine:NADPH+ oxidoreductase (rxn05088), EC 1.5.1.34
   NADP + Tetrahydropteridine => NADPH + H+ + Dihydropteridine  (cytosol)

long-chain fatty acid activation
1. fatty-acid--CoA ligase (tetradecanoate) (rxn05736), EC 6.2.1.3
   ATP + CoA + H+ + Myristic acid => PPi + AMP + Myristoyl-CoA  (cytosol)

N-Glycan biosynthesis
1. GDPmannose:dolichyl-phosphate O-beta-D-mannosyltransferase (rxn05918), EC 2.4.1.83
   GDP-mannose + Dolichyl phosphate <=> GDP + Dolichyl phosphate D-mannose  (cytosol)

S-adenosyl-L-methionine cycle I
1. S-(5-deoxy-D-ribos-5-yl)-L-homocysteine homocysteine-lyase (rxn05958), EC 4.4.1.21
   S-Ribosylhomocysteine => Homocysteine + 4-5-dihydroxy-2-3-pentanedione  (cytosol)

Ether lipid metabolism
1. Acetyl-CoA:1-alkyl-sn-glycero-3-phosphate 2-O-acetyltransferase (rxn06664), EC 2.3.1.51
   Acyl-CoA + 1-Alkyl-sn-glycero-3-phosphate => CoA + 2-Acyl-1-alkyl-sn-glycero-3-phosphate  (cytosol)

Glycosphingolipid biosynthesis - ganglio series
1. N-Acetyl-D-galactosaminyl-(N-acetylneuraminyl)-D-galactosyl-D- (rxn06737), EC 3.2.1.52
   H2O + GM2 => N-Acetyl-D-chondrosamine + GM3  (cytosol)

Penicillin and cephalosporin biosynthesis
1. Penicillin hydrolase (rxn07099), EC 3.5.2.6
   H2O + Penam => H+ + Penicilloic acid  (cytosol)

UREA CYCLE
1. rxn07456, EC 6.3.5.5
   2 ATP + NH3 + H2CO3 => 2 ADP + Phosphate + H+ + Carbamoylphosphate  (cytosol)

Biosynthesis of unsaturated fatty acids
1. rxn07573, EC 1.1.1.-
   NADPH + H+ + 3-Oxostearoyl-CoA => NADP + 3-Hydroxystearoyl-CoA  (cytosol)

Lipoic acid metabolism
1. octanoyl-[acp]:protein N6-octanoyltransferase (rxn07580), EC 2.3.1.181
   Octanoyl-ACP + Apoprotein => H+ + ACP + Protein N6-(octanoyl)lysine  (cytosol)

Styrene degradation
1. phenylacetonitrile aminohydrolase (rxn07645), EC 3.5.5.1
   NH3 + PACT => 2 H2O + H+ + Benzyl cyanide  (cytosol)

enterobacterial common antigen biosynthesis
1. UDP-N-acetylglucosamine:undecaprenylphosphate N-acetylglucosamine -1-phosphate transferase (rxn08040), EC 2.7.8.33
   UDP-N-acetylglucosamine + Undecaprenylphosphate <=> UMP + Undecaprenyl diphospho N-acetyl-glucosamine  (cytosol)

superpathway of fatty acid biosynthesis II (plant)
1. enoyl-[acyl-carrier-protein] reductase (NADH) (n-C16:0) (rxn08392), EC 1.3.1.9
   NADH + H+ + (2E)-Hexadecenoyl-[acp] => NAD + Palmitoyl-ACP  (cytosol)
2. fatty-acyl-ACP hydrolase (rxn08436), EC 3.1.2.14
   H2O + Palmitoyl-ACP => H+ + Palmitate + ACP  (cytosol)

palmitate biosynthesis I (animals and fungi)
1. enoyl-[acyl-carrier-protein] reductase (NADPH) (n-C16:0) (rxn08393), EC 1.3.1.10
   NADPH + H+ + (2E)-Hexadecenoyl-[acp] => NADP + Palmitoyl-ACP  (cytosol)

superpathway of branched chain amino acid biosynthesis
1. ketol-acid reductoisomerase (2-Acetolactate) (rxn08764), EC 1.1.1.86
   NADPH + H+ + 2-Aceto-2-hydroxybutanoate => NADP + 2,3-Dihydroxy-3-methylvalerate  (cytosol)

spermine and spermidine degradation I
1. Spermidine acetyltransferase (rxn09264), EC 2.3.1.57
   Acetyl-CoA + Spermidine => CoA + H+ + N1-Acetylspermidine  (cytosol)

sulfide oxidation III (persulfide dioxygenase)
1. S-sulfanylglutathione:oxygen oxidoreductase (rxn14050), EC 1.13.11.18
   H2O + O2 + S-Sulfanylglutathione => GSH + Sulfite  (cytosol)

ketogluconate metabolism
1. 2-dehydro-L-idonate:NADP+ 5-oxidoreductase (rxn14063), EC 1.1.1.274
   NADP + L-Sorbosonate <=> NADPH + H+ + 2,5-diketo-D-gluconate  (cytosol)

ATP biosynthesis
1. ATP synthase (four protons for one ATP) (periplasm) (rxn08173), EC 3.6.3.14, 7.1.2.2
   ADP [cytosol] + Phosphate [cytosol] + 4 H+ [extracellularC] => H2O [cytosol] + ATP [cytosol] + 3 H+ [cytosol]

L-leucine degradation I
1. 4-Methyl-2-oxopentanoate:NAD+ oxidoreductase (rxn01207_1), EC 1.2.1.25
   ADP + Phosphate + Isovaleryl-CoA => ATP + CoA + Isovaleric acid  (cytosol)